De Novo Triacylglycerol Biosynthesis TG(21:0/15:0/20:0) (SMP0026346, PW027221)

Organism: Homo sapiens
Category: Metabolic

Summary
A triglyceride (TG, triacylglycerol, TAG, or triacylglyceride) is an ester derived from glycerol and three fatty acids. Triglycerides are the main constituents of body fat in humans and other animals, as well as vegetable fat. They are also present in the blood to enable the bidirectional transference of adipose fat and blood glucose from the liver, and are a major component of human skin oils. (Wikipedia) De novo biosynthesis of triglycerides is also known as the phosphatidic acid pathway, and it is mainly associated with the liver and adipose tissue. All membrane-localized enzymes are coloured dark green in the image. First, dihydroxyacetone phosphate (or glycerone phosphate) from glycolysis is used by the cytosolic enzyme glycerol-3-phosphate dehydrogenase [NAD(+)] to synthesize sn-glycerol 3-phosphate. Second, the mitochondrial outer membrane enzyme glycerol-3-phosphate acyltransferase esterifies an acyl-group to the sn-1 position of sn-glycerol 3-phosphate to form 1-acyl-sn-glycerol 3-phosphate (lysophosphatidic acid or LPA). The next three steps are localized to the endoplasmic reticulum membrane. The enzyme 1-acyl-sn-glycerol-3-phosphate acyltransferase converts LPA into phosphatidic acid (1,2-diacyl-sn-glycerol 3-phosphate) by esterifying an acyl-group to the sn-2 position of the glycerol backbone. Next, magnesium-dependent phosphatidate phosphatase catalyzes the conversion of phosphatidic acid into diacylglycerol. Last, the enzyme diacylglycerol O-acyltransferase synthesizes triacylglycerol from diacylglycerol and a fatty acyl-CoA.

Proteins
Glycerol-3-phosphate acyltransferase 1, mitochondrial (GPAM, Q9HCL2); Glycerol-3-phosphate dehydrogenase [NAD(+)], cytoplasmic (GPD1, P21695); 1-acyl-sn-glycerol-3-phosphate acyltransferase alpha (AGPAT1, Q99943); Diacylglycerol O-acyltransferase 1 (DGAT1, O75907); Phosphatidate phosphatase LPIN1 (LPIN1, Q14693)

Metabolites
Coenzyme A; DG(21:0/15:0/0:0); Dihydroxyacetone phosphate; Eicosanoyl-CoA; Glycerol 3-phosphate; Heneicosanoyl-CoA; Hydrogen Ion; LPA(21:0/0:0); NAD; NADH; PA(21:0/15:0); Pentadecanoyl-CoA; Phosphate; TG(21:0/15:0/20:0); Water

Reactions
1. NADH + Dihydroxyacetone phosphate + Hydrogen Ion => NAD + Glycerol 3-phosphate; enzyme: Glycerol-3-phosphate dehydrogenase [NAD(+)], cytoplasmic (GPD1)
2. Heneicosanoyl-CoA + Glycerol 3-phosphate => Coenzyme A + LPA(21:0/0:0); enzyme: Glycerol-3-phosphate acyltransferase 1, mitochondrial (GPAM)
3. LPA(21:0/0:0) + Pentadecanoyl-CoA => Coenzyme A + PA(21:0/15:0); enzyme: 1-acyl-sn-glycerol-3-phosphate acyltransferase alpha (AGPAT1)
4. Water + PA(21:0/15:0) => DG(21:0/15:0/0:0) + Phosphate; enzyme: Phosphatidate phosphatase LPIN1 (LPIN1)
5. Eicosanoyl-CoA + DG(21:0/15:0/0:0) => Coenzyme A + TG(21:0/15:0/20:0); enzyme: Diacylglycerol O-acyltransferase 1 (DGAT1)

Linked pathways
Glycolysis via Dihydroxyacetone phosphate

References
PMID 18238778, PMID 21873652, PMID 16214399, PMID 8944226, PMID 24549054, PMID 7772607, PMID 14702039, PMID 17974005